Vitamin B2 metabolism in Escherichia coli P0304777 3
Subsystem of AGORA2 Escherichia coli P0304777 3, a genome-scale metabolic model of Escherichia coli P0304777 3, version 2.01. It holds 14 reactions and 13 genes.

- D-ribulose 5-phosphate(2-) => 3,4-dihydroxy-2-butanone 4-phosphate + Formate + H+ in the cytosol. 3,4-Dihydroxy-2-butanone-4-phosphate synthase (EC 4.1.99.12), encoded by 1116165.3.3634_6.peg.
- 4-(1-D-Ribitylamino)-5-aminouracil + 3,4-dihydroxy-2-butanone 4-phosphate => 6,7-Dimethyl-8-(1-D-ribityl)lumazine + 2 H2O + phosphate in the cytosol. riboflavin synthase (EC 2.5.1.9), encoded by 1116165.3.743_8.peg.
- 2 6,7-Dimethyl-8-(1-D-ribityl)lumazine => 4-(1-D-Ribitylamino)-5-aminouracil + Riboflavin in the cytosol. riboflavin synthase (EC 2.5.1.9), encoded by 1116165.3.2072_10.peg.
- ATP + Riboflavin => ADP + FMN + H+ in the cytosol. Riboflavin Kinase (EC 2.7.1.26), encoded by 1116165.3.359_19_17.peg.
- ATP + FMN + H+ => FAD + Diphosphate in the cytosol. FMN Adenylyltransferase (EC 2.7.7.2), encoded by 1116165.3.359_19_17.peg.
- FMN + H+ + NADH => Reduced FMN + NAD+ in the cytosol. FMN reductase (EC 1.5.1.29), encoded by ECP03047773_RS17840.
- 2,5-Diamino-6-(ribosylamino)-4-(3H)-pyrimidinone 5-phosphate + H2O + H+ => 5-Amino-6-(5-phosphoribosylamino)uracil + Ammonium in the cytosol. diaminohydroxyphosphoribosylaminopryrimidine deaminase (25drapp) (EC 3.5.4.26), encoded by 1116165.3.742_2_5.peg.
- 5-Amino-6-(5-phosphoribosylamino)uracil + H+ + NADPH => 5-Amino-6-(5-phosphoribitylamino)uracil + NADP+ in the cytosol. 5-amino-6-(5-phosphoribosylamino)uracil reductase (EC 1.1.1.193), encoded by 1116165.3.742_2_5.peg.
- 5-Amino-6-(5-phosphoribitylamino)uracil + H2O => 4-(1-D-Ribitylamino)-5-aminouracil + phosphate in the cytosol. pyrimidine phosphatase (EC 3.1.3.-), no gene assigned.
- 4 Fe2+ + 4 H+ + O2 => 4 Fe3+ + 2 H2O in the cytosol. Ferroxidase (EC 1.16.3.1), encoded by ECP03047773_RS18515.
- GTP + 3 H2O => 2,5-Diamino-6-hydroxy-4-(5-phosphoribosylamino)-pyrimidine + Formate + 2 H+ + Diphosphate in the cytosol. GTP cyclohydrolase II (EC 3.5.4.25), encoded by 1116165.3.1706.peg.
- 2,5-Diamino-6-hydroxy-4-(5-phosphoribosylamino)-pyrimidine + H2O + H+ => 5-Amino-6-(5-phosphoribosylamino)uracil + Ammonium in the cytosol. diaminohydroxyphosphoribosylaminopyrimidine deaminase (EC 3.5.4.26), encoded by ECP03047773_RS20330 and ECP03047773_RS20330.
- ATP + GTP => AMP + Guanosine 3-diphosphate 5-triphosphate + H+ in the cytosol. GTP diphosphokinase (EC 2.7.6.5), encoded by ECP03047773_RS08275 or ECP03047773_RS04080.
- H2O + NMN => phosphate + N-Ribosylnicotinamide in the cytosol. 5-Nucleotidase (dTMP) (EC 3.1.3.35, 3.1.3.5, 3.1.3.89), encoded by ECP03047773_RS20005 or ECP03047773_RS01910.

Genes: 1116165.3.742_2_5.peg, 1116165.3.3634_6.peg, ECP03047773_RS20330, ECP03047773_RS18515, 1116165.3.359_19_17.peg, ECP03047773_RS17840, 1116165.3.1706.peg, ECP03047773_RS08275, ECP03047773_RS04080, ECP03047773_RS20005, ECP03047773_RS01910, 1116165.3.743_8.peg, 1116165.3.2072_10.peg